Fructose and mannose metabolism in an organism or community that the file does not name
Subsystem of SRR9220741.asm1 (Gibbons-Lab/2021_microbiome_course_data), a genome-scale metabolic model of an organism or community that the file does not name. It holds 7 reactions and 6 genes.
The model file names no subsystems; reactions are grouped by the subsystem or pathway that their identifiers have in BiGG, VMH, KEGG or MetaCyc, so a group may be only a fragment of its pathway.

- ATP + D-Galactose -> ADP + D-Galactose 6-phosphate + H+ in the cytosol. A6PAG, no gene assigned.
- ATP + Beta D-Galactose -> ADP + D-Galactose 6-phosphate + H+ in the cytosol. A6PAG2, no gene assigned.
- ATP + Beta-D-fructose -> ADP + D-Fructose 6-phosphate + H+ in the cytosol. ABFPT2, no gene assigned.
- D-Fructose 1-phosphate <-> Dihydroxyacetone phosphate + D-Glyceraldehyde in the cytosol. D Fructose 1 phosphate D glyceraldehyde 3 phosphate lyase (EC 4.1.2.13), encoded by k141_25_85. Rhea 30851, 30852; KEGG R02568; MetaNetX MNXR99460.
- GTP + H+ + D-Mannose 1-phosphate -> GDP-D-mannose + Diphosphate in the cytosol. Mannose 1 phosphate guanylyltransferase (EC 2.7.7.13), encoded by k141_21_314 or k141_24_14. Rhea 15229, 15230; KEGG R00885; MetaNetX MNXR101375.
- H+ [extracellular space] + L-Rhamnose [extracellular space] -> H+ [cytosol] + L-Rhamnose [cytosol]. L-rhamnose transport via proton symport, encoded by k141_7_32. Rhea 29947, 29948; MetaNetX MNXR104041.
- NAD+ + D-Sorbitol -> D-Fructose + H+ + NADH in the cytosol. D sorbitol dehydrogenase  D fructose producing (EC 1.1.1.14, 1.1.1.15), encoded by k141_21_160 or k141_25_376. Rhea 33031, 33032; KEGG R00875; MetaNetX MNXR104283.